Cardiolipin Biosynthesis CL(20:5(5Z,8Z,11Z,14Z,17Z)/20:5(5Z,8Z,11Z,14Z,17Z)/14:0/18:2(9Z,12Z)) (SMP0252076)

Organism: Homo sapiens
Category: Metabolite Pathway / Metabolic

Summary
Cardiolipin (CL) is an important component of the inner mitochondrial membrane where it constitutes about 20% of the total lipid composition. It is essential for the optimal function of numerous enzymes that are involved in mitochondrial energy metabolism (Wikipedia). Cardiolipin biosynthesis occurs mainly in the mitochondria, but there also exists an alternative synthesis route for CDP-diacylglycerol that takes place in the endoplasmic reticulum. This second route may supplement this pathway. All membrane-localized enzymes are coloured dark green in the image. First, dihydroxyacetone phosphate (or glycerone phosphate) from glycolysis is used by the cytosolic enzyme glycerol-3-phosphate dehydrogenase [NAD(+)] to synthesize sn-glycerol 3-phosphate. Second, the mitochondrial outer membrane enzyme glycerol-3-phosphate acyltransferase esterifies an acyl-group to the sn-1 position of sn-glycerol 3-phosphate to form 1-acyl-sn-glycerol 3-phosphate (lysophosphatidic acid or LPA). Third, the enzyme 1-acyl-sn-glycerol-3-phosphate acyltransferase converts LPA into phosphatidic acid (PA or 1,2-diacyl-sn-glycerol 3-phosphate) by esterifying an acyl-group to the sn-2 position of the glycerol backbone. PA is then transferred to the inner mitochondrial membrane to continue cardiolipin synthesis. Fourth, magnesium-dependent phosphatidate cytidylyltransferase catalyzes the conversion of PA into CDP-diacylglycerol. Fifth, CDP-diacylglycerol--glycerol-3-phosphate 3-phosphatidyltransferase synthesizes phosphatidylglycerophosphate (PGP). Sixth, phosphatidylglycerophosphatase and protein-tyrosine phosphatase dephosphorylates PGP to form phosphatidylglycerol (PG). Last, cardiolipin synthase catalyzes the synthesis of cardiolipin by transferring a phosphatidyl group from a second CDP-diacylglycerol to PG. It requires a divalent metal cation cofactor.

Reactions among these elements
1. Dihydroxyacetone phosphate + NADH => Glycerol 3-phosphate + NAD; catalyst: Glycerol-3-phosphate dehydrogenase [NAD(+)], cytoplasmic (GPD1)
2. CDP-DG(20:5(5Z,8Z,11Z,14Z,17Z)/20:5(5Z,8Z,11Z,14Z,17Z)) + Glycerol 3-phosphate => PGP(20:5(5Z,8Z,11Z,14Z,17Z)/20:5(5Z,8Z,11Z,14Z,17Z)) + Cytidine monophosphate; catalyst: CDP-diacylglycerol--glycerol-3-phosphate 3-phosphatidyltransferase, mitochondrial
3. Eicosapentaenoyl-CoA + Glycerol 3-phosphate => Coenzyme A + LysoPA(20:5(5Z,8Z,11Z,14Z,17Z)/0:0); catalyst: Glycerol-3-phosphate acyltransferase (GPAM)
4. LysoPA(20:5(5Z,8Z,11Z,14Z,17Z)/0:0) + Eicosapentaenoyl-CoA => Coenzyme A + PA(20:5(5Z,8Z,11Z,14Z,17Z)/20:5(5Z,8Z,11Z,14Z,17Z)); catalyst: 1-Acyl-sn-glycerol-3-phosphate acyltransferase epsilon

Proteins
Glycerol-3-phosphate dehydrogenase [NAD(+)], cytoplasmic (GPD1, P21695); 1-Acyl-sn-glycerol-3-phosphate acyltransferase epsilon (AGPAT5, Q9NUQ2); Phosphatidate cytidylyltransferase 2 (CDS2, O95674); CDP-diacylglycerol--glycerol-3-phosphate 3-phosphatidyltransferase, mitochondrial (PGS1, Q32NB8); Phosphatidylglycerophosphatase and protein-tyrosine phosphatase 1 (PTPMT1, Q8WUK0); Cardiolipin synthase (CRLS1, Q9UJA2); Glycerol-3-phosphate acyltransferase

Genes in the diagram
GPAM

Metabolites
CDP-DG(14:0/18:2(9Z,12Z)); CDP-DG(20:5(5Z,8Z,11Z,14Z,17Z)/20:5(5Z,8Z,11Z,14Z,17Z)); Coenzyme A; Cytidine monophosphate; Cytidine triphosphate; Dihydroxyacetone phosphate; Eicosapentaenoyl-CoA; Glycerol 3-phosphate; Hydrogen Ion; LysoPA(20:5(5Z,8Z,11Z,14Z,17Z)/0:0); NAD; NADH; PA(20:5(5Z,8Z,11Z,14Z,17Z)/20:5(5Z,8Z,11Z,14Z,17Z)); PG(16:0/16:0); PGP(20:5(5Z,8Z,11Z,14Z,17Z)/20:5(5Z,8Z,11Z,14Z,17Z)); Phosphate; Pyrophosphate; Water

References
PMID 16678169, PMID 21173190, PMID 22409430, PMID 18238778, PMID 24549054, PMID 7772607, PMID 14702039, PMID 17974005